Butanoate metabolism in Buchnera aphidicola str. Ua (Uroleucon ambrosiae)
Subsystem of Path2Models BMID000000140627, a genome-scale metabolic model of Buchnera aphidicola str. Ua (Uroleucon ambrosiae). It holds 3 reactions and 7 genes.
The model assigns no subsystems; reactions are grouped by the KEGG pathway of their KEGG reaction, so a group may be only a fragment of its pathway. Arrows are two-way because the pipeline did not curate directions.

reaction | equation | compartment | EC | gene rule | PMID
pyruvate:pyruvate acetaldehydetransferase (decarboxylating) | H(+) + 2 pyruvate <=> CO(2) + 2-acetyllactate | intracellular | 2.2.1.6, 4.1.3.18 | BUAMB_208 or BUAMB_209 or MetaCyc_BU226_MONOMER or MetaCyc_BU225_MONOMER | -
pyruvate:ferredoxin 2-oxidoreductase (CoA-acetylating) | H(+) + CO(2) + reduced ferredoxin + acetyl-CoA(4-) <=> CoA + oxidized ferredoxin + pyruvate | intracellular | 1.2.7.-, 1.2.7.1 | BUAMB_190 or BUAMB_191 or BUAMB_192 | -
Acetyl-CoA:formate C-acetyltransferase | CoA + pyruvate <=> acetyl-CoA(4-) + formate | intracellular | 1.97.1.4, 2.3.1.54 | BUAMB_190 or BUAMB_191 or BUAMB_192 | -